Microbial metabolism in diverse environments - Simonsiella muelleri
KEGG pathway smur01120
Organism: Simonsiella muelleri (Prokaryotes > Bacteria > Betaproteobacteria > Simonsiella)
Derived from the reference map by orthology, which does not show that the pathway is active here.
Class: Pathway map

## Pentose phosphate pathway (Pentose phosphate cycle) (module M00004, complete in this genome)
1. beta-D-Glucose 6-phosphate <=> D-Glucono-1,5-lactone 6-phosphate. beta-D-Glucose 6-phosphate + NADP+ <=> D-Glucono-1,5-lactone 6-phosphate + NADPH + H+ (R02736, EC 1.1.1.363, 1.1.1.49). Catalysed by glucose-6-phosphate 1-dehydrogenase: BWP33_11835. Alternatively: beta-D-Glucose 6-phosphate + NAD+ <=> D-Glucono-1,5-lactone 6-phosphate + NADH + H+ (R10907, EC 1.1.1.363). Catalysed by glucose-6-phosphate 1-dehydrogenase: BWP33_11835.
2. D-Glucono-1,5-lactone 6-phosphate <=> 6-Phospho-D-gluconate. D-Glucono-1,5-lactone 6-phosphate + H2O <=> 6-Phospho-D-gluconate (R02035, EC 3.1.1.31). Catalysed by 6-phosphogluconolactonase: BWP33_11850.
3. 6-Phospho-D-gluconate <=> D-Ribulose 5-phosphate. 6-Phospho-D-gluconate + NADP+ <=> D-Ribulose 5-phosphate + CO2 + NADPH + H+ (R01528, EC 1.1.1.44). Catalysed by 6-phosphogluconate dehydrogenase: BWP33_11330. Alternatively: 6-Phospho-D-gluconate + NAD+ <=> D-Ribulose 5-phosphate + CO2 + NADH + H+ (R10221, EC 1.1.1.343). Catalysed by 6-phosphogluconate dehydrogenase: BWP33_11330.
4. D-Ribulose 5-phosphate <=> D-Xylulose 5-phosphate (R01529, EC 5.1.3.1). Catalysed by ribulose-phosphate 3-epimerase: BWP33_10405.
5. From the product of step 3: D-Ribulose 5-phosphate <=> D-Ribose 5-phosphate. D-Ribose 5-phosphate <=> D-Ribulose 5-phosphate (R01056, EC 5.3.1.6). Catalysed by ribose 5-phosphate isomerase A: BWP33_00490.
6. D-Ribose 5-phosphate + D-Xylulose 5-phosphate <=> Sedoheptulose 7-phosphate + D-Glyceraldehyde 3-phosphate. Sedoheptulose 7-phosphate + D-Glyceraldehyde 3-phosphate <=> D-Ribose 5-phosphate + D-Xylulose 5-phosphate (R01641, EC 2.2.1.1). Catalysed by transketolase: BWP33_08150.
7. Sedoheptulose 7-phosphate + D-Glyceraldehyde 3-phosphate <=> D-Erythrose 4-phosphate + D-Fructose 6-phosphate (R08575, EC 2.2.1.2). Catalysed by transaldolase: BWP33_01335.
8. D-Erythrose 4-phosphate + D-Xylulose 5-phosphate <=> D-Fructose 6-phosphate + D-Glyceraldehyde 3-phosphate. D-Fructose 6-phosphate + D-Glyceraldehyde 3-phosphate <=> D-Erythrose 4-phosphate + D-Xylulose 5-phosphate (R01067, EC 2.2.1.1). Catalysed by transketolase: BWP33_08150.
9. D-Fructose 6-phosphate <=> alpha-D-Glucose 6-phosphate. alpha-D-Glucose 6-phosphate <=> D-Fructose 6-phosphate (R13199, EC 5.3.1.9). Catalysed by glucose-6-phosphate isomerase: BWP33_11890.
10. alpha-D-Glucose 6-phosphate <=> beta-D-Glucose 6-phosphate (R02739, EC 5.3.1.9). Catalysed by glucose-6-phosphate isomerase: BWP33_11890.

## Methylcitrate cycle (module M00982, complete in this genome)
1. Oxaloacetate + Propanoyl-CoA <=> 2-Methylcitrate. 2-Methylcitrate + CoA <=> Propanoyl-CoA + Oxaloacetate + H2O (R00931, EC 2.3.3.5). Catalysed by 2-methylcitrate synthase: BWP33_00095.
2. 2-Methylcitrate <=> 2-Methyl-trans-aconitate. 2-Methylcitrate <=> 2-Methyl-trans-aconitate + H2O (R11263, EC 4.2.1.117). Catalysed by 2-methylcitrate dehydratase (2-methyl-trans-aconitate forming): BWP33_00105.
3. 2-Methyl-trans-aconitate <=> (Z)-But-2-ene-1,2,3-tricarboxylate (R11264, EC 5.3.3.-). Catalysed by 2-methylaconitate isomerase: BWP33_00125.
4. (Z)-But-2-ene-1,2,3-tricarboxylate <=> (2S,3R)-3-Hydroxybutane-1,2,3-tricarboxylate. (2S,3R)-3-Hydroxybutane-1,2,3-tricarboxylate <=> (Z)-But-2-ene-1,2,3-tricarboxylate + H2O (R04425, EC 4.2.1.99). Catalysed by aconitate hydratase 2 / 2-methylisocitrate dehydratase: BWP33_10325.
5. (2S,3R)-3-Hydroxybutane-1,2,3-tricarboxylate <=> Succinate. (2S,3R)-3-Hydroxybutane-1,2,3-tricarboxylate <=> Pyruvate + Succinate (R00409, EC 4.1.3.30). Catalysed by methylisocitrate lyase: BWP33_00090.
6. Succinate <=> Fumarate. Quinone + Succinate <=> Hydroquinone + Fumarate (R02164, EC 1.3.5.1). Catalysed by succinate dehydrogenase flavoprotein subunit: BWP33_02125; succinate dehydrogenase iron-sulfur subunit: sdhB (BWP33_02120); succinate dehydrogenase cytochrome b subunit: BWP33_02135; succinate dehydrogenase membrane anchor subunit: BWP33_02130.
7. Fumarate <=> (S)-Malate. (S)-Malate <=> Fumarate + H2O (R01082, EC 4.2.1.2). Catalysed by fumarate hydratase, class I: BWP33_11960.
8. (S)-Malate <=> Oxaloacetate. (S)-Malate + NAD+ <=> Oxaloacetate + NADH + H+ (R00342, EC 1.1.1.37). Catalysed by malate dehydrogenase: BWP33_10380. Alternatively: (S)-Malate + Quinone <=> Oxaloacetate + Hydroquinone (R00361, EC 1.1.5.4). Catalysed by malate dehydrogenase (quinone): BWP33_08665.

## Phosphate acetyltransferase-acetate kinase pathway, acetyl-CoA => acetate (module M00579, complete in this genome)
1. Acetyl-CoA <=> Acetyl phosphate. Acetyl-CoA + Orthophosphate <=> CoA + Acetyl phosphate (R00230, EC 2.3.1.8). Catalysed by phosphate acetyltransferase: BWP33_06795.
2. Acetyl phosphate <=> Acetate. ATP + Acetate <=> ADP + Acetyl phosphate (R00315, EC 2.7.2.1). Catalysed by acetate kinase: BWP33_09210.

## Reductive pentose phosphate cycle (Calvin cycle) (module M00165, partly present)
1. CO2 + D-Ribulose 1,5-bisphosphate <=> 3-Phospho-D-glycerate. Reaction R00024. No gene is listed for this step.
2. 3-Phospho-D-glycerate <=> 3-Phospho-D-glyceroyl phosphate. ATP + 3-Phospho-D-glycerate <=> ADP + 3-Phospho-D-glyceroyl phosphate (R01512, EC 2.7.2.3). Catalysed by phosphoglycerate kinase: BWP33_00430.
3. 3-Phospho-D-glyceroyl phosphate <=> D-Glyceraldehyde 3-phosphate. D-Glyceraldehyde 3-phosphate + Orthophosphate + NAD+ <=> 3-Phospho-D-glyceroyl phosphate + NADH + H+ (R01061, EC 1.2.1.12). Catalysed by glyceraldehyde 3-phosphate dehydrogenase (phosphorylating): BWP33_11250.
4. D-Glyceraldehyde 3-phosphate <=> Glycerone phosphate (R01015, EC 5.3.1.1). Catalysed by triosephosphate isomerase (TIM): BWP33_03675.
5. D-Glyceraldehyde 3-phosphate + Glycerone phosphate <=> D-Fructose 1,6-bisphosphate. D-Fructose 1,6-bisphosphate <=> Glycerone phosphate + D-Glyceraldehyde 3-phosphate (R01068, EC 4.1.2.13). Catalysed by fructose-bisphosphate aldolase, class II: BWP33_04875.
6. D-Fructose 1,6-bisphosphate <=> D-Fructose 6-phosphate. D-Fructose 1,6-bisphosphate + H2O <=> D-Fructose 6-phosphate + Orthophosphate (R00762, EC 3.1.3.11). Catalysed by fructose-1,6-bisphosphatase I: BWP33_01830.
7. D-Fructose 6-phosphate + D-Glyceraldehyde 3-phosphate <=> D-Erythrose 4-phosphate + D-Xylulose 5-phosphate. Reaction R01067 (BWP33_08150), as in step 8 of module M00004.
8. D-Erythrose 4-phosphate + Glycerone phosphate <=> Sedoheptulose 1,7-bisphosphate. Sedoheptulose 1,7-bisphosphate <=> Glycerone phosphate + D-Erythrose 4-phosphate (R01829, EC 4.1.2.13). Catalysed by fructose-bisphosphate aldolase, class II: BWP33_04875.
9. From the product of step 7: D-Erythrose 4-phosphate + D-Fructose 6-phosphate <=> Sedoheptulose 7-phosphate + D-Glyceraldehyde 3-phosphate. Reaction R08575 (BWP33_01335), as in step 7 of module M00004.
10. From the product of step 8: Sedoheptulose 1,7-bisphosphate <=> Sedoheptulose 7-phosphate. Reaction R01845. No gene is listed for this step.
11. Sedoheptulose 7-phosphate + D-Glyceraldehyde 3-phosphate <=> D-Ribose 5-phosphate + D-Xylulose 5-phosphate. Reaction R01641 (BWP33_08150), as in step 6 of module M00004.
12. D-Ribose 5-phosphate <=> D-Ribulose 5-phosphate. Reaction R01056 (BWP33_00490), as in step 5 of module M00004.
13. From the product of step 11: D-Xylulose 5-phosphate <=> D-Ribulose 5-phosphate. Reaction R01529 (BWP33_10405), as in step 4 of module M00004.
14. D-Ribulose 5-phosphate <=> D-Ribulose 1,5-bisphosphate. Reaction R01523. No gene is listed for this step.

## Reductive citrate cycle (Arnon-Buchanan cycle) (module M00173, partly present)
1. Acetyl-CoA <=> Pyruvate. Reaction R01196 or R10866. No gene is listed for this step.
2. Pyruvate <=> Phosphoenolpyruvate. ATP + Pyruvate + H2O <=> AMP + Phosphoenolpyruvate + Orthophosphate (R00199, EC 2.7.9.2). Catalysed by pyruvate, water dikinase: BWP33_10575.
3. Phosphoenolpyruvate <=> Oxaloacetate. Orthophosphate + Oxaloacetate <=> H2O + Phosphoenolpyruvate + CO2 (R00345, EC 4.1.1.31). Catalysed by phosphoenolpyruvate carboxylase: BWP33_01050.
4. Oxaloacetate <=> (S)-Malate. Reaction R00342 (BWP33_10380), as in step 8 of module M00982.
5. (S)-Malate <=> Fumarate. Reaction R01082 (BWP33_11960), as in step 7 of module M00982.
6. Fumarate <=> Succinate. Reaction R02164 (BWP33_02125, sdhB, BWP33_02135, BWP33_02130), as in step 6 of module M00982.
7. Succinate <=> Succinyl-CoA. Reaction R00405. No gene is listed for this step.
8. Succinyl-CoA <=> 2-Oxoglutarate. Reaction R01197. No gene is listed for this step.
9. 2-Oxoglutarate <=> Isocitrate. Isocitrate + NADP+ <=> 2-Oxoglutarate + CO2 + NADPH + H+ (R00267, EC 1.1.1.42). Catalysed by isocitrate dehydrogenase: BWP33_08985.
10. Isocitrate <=> cis-Aconitate. Isocitrate <=> cis-Aconitate + H2O (R01900, EC 4.2.1.3). Catalysed by aconitate hydratase 2 / 2-methylisocitrate dehydratase: BWP33_10325.
11. cis-Aconitate <=> Citrate. Citrate <=> cis-Aconitate + H2O (R01325, EC 4.2.1.3). Catalysed by aconitate hydratase 2 / 2-methylisocitrate dehydratase: BWP33_10325.
12. Citrate <=> (3S)-Citryl-CoA. Reaction R01322. No gene is listed for this step.
13. (3S)-Citryl-CoA <=> Oxaloacetate + Acetyl-CoA. Reaction R00354. No gene is listed for this step.

## Denitrification, nitrate => nitrogen (module M00529, partly present)
1. Nitrate <=> Nitrite. Nitrite + Acceptor + H2O <=> Nitrate + Reduced acceptor (R00798, EC 1.7.99.-). Catalysed by nitrate reductase / nitrite oxidoreductase, alpha subunit: BWP33_07225; nitrate reductase / nitrite oxidoreductase, beta subunit: BWP33_07220; nitrate reductase gamma subunit: BWP33_07210.
2. Nitrite <=> Nitric oxide. Nitric oxide + H2O + Ferricytochrome c <=> Nitrite + Ferrocytochrome c + H+ (R00783, EC 1.7.2.1). Catalysed by nitrite reductase (NO-forming): BWP33_05350. Alternatively: Nitric oxide + H2O + Oxidized azurin <=> Nitrite + Reduced azurin + H+ (R00785, EC 1.7.2.1). Catalysed by nitrite reductase (NO-forming): BWP33_05350.
3. Nitric oxide <=> Nitrous oxide. 2 Nitric oxide + 2 Ferrocytochrome c + 2 H+ <=> Nitrous oxide + 2 Ferricytochrome c + H2O (R00294, EC 1.7.2.5). Catalysed by nitric oxide reductase subunit B: BWP33_05345.
4. Nitrous oxide <=> Nitrogen. Nitrogen + 2 Ferricytochrome c + H2O <=> Nitrous oxide + 2 Ferrocytochrome c + 2 H+ (R02804, EC 1.7.2.4). Catalysed by nitrous-oxide reductase: BWP33_04755.

## Ectoine biosynthesis, aspartate => ectoine (module M00033, partly present)
1. L-Aspartate <=> 4-Phospho-L-aspartate. ATP + L-Aspartate <=> ADP + 4-Phospho-L-aspartate (R00480, EC 2.7.2.4). Catalysed by aspartate kinase: BWP33_08655.
2. 4-Phospho-L-aspartate <=> L-Aspartate 4-semialdehyde. L-Aspartate 4-semialdehyde + Orthophosphate + NADP+ <=> 4-Phospho-L-aspartate + NADPH + H+ (R02291, EC 1.2.1.11). Catalysed by aspartate-semialdehyde dehydrogenase: BWP33_02890.
3. L-Aspartate 4-semialdehyde <=> L-2,4-Diaminobutanoate. L-Glutamate + L-Aspartate 4-semialdehyde <=> 2-Oxoglutarate + L-2,4-Diaminobutanoate (R06977, EC 2.6.1.76). Catalysed by diaminobutyrate-2-oxoglutarate transaminase: BWP33_01065.
4. L-2,4-Diaminobutanoate <=> N(gamma)-Acetyldiaminobutyrate. Reaction R06978. No gene is listed for this step.
5. N(gamma)-Acetyldiaminobutyrate <=> Ectoine. Reaction R06979. No gene is listed for this step.

## Further reactions
Acetyl-CoA <=> Malonyl-CoA. ATP + Acetyl-CoA + HCO3- <=> ADP + Orthophosphate + Malonyl-CoA (R00742, EC 6.4.1.2). Catalysed by acetyl-CoA carboxylase, biotin carboxylase subunit: BWP33_01485; acetyl-CoA carboxylase carboxyl transferase subunit alpha: BWP33_10395; acetyl-CoA carboxylase carboxyl transferase subunit beta: BWP33_06790; acetyl-CoA carboxylase biotin carboxyl carrier protein: BWP33_01480.
Oxaloacetate + Acetyl-CoA <=> Citrate. Citrate + CoA <=> Acetyl-CoA + H2O + Oxaloacetate (R00351, EC 2.3.3.1, 2.3.3.5). Catalysed by citrate synthase: BWP33_02110; 2-methylcitrate synthase: BWP33_00095.
Isocitrate <=> Oxalosuccinate. Isocitrate + NADP+ <=> Oxalosuccinate + NADPH + H+ (R01899, EC 1.1.1.42). Catalysed by isocitrate dehydrogenase: BWP33_08985.
Oxalosuccinate <=> 2-Oxoglutarate. Oxalosuccinate <=> 2-Oxoglutarate + CO2 (R00268, EC 1.1.1.42). Catalysed by isocitrate dehydrogenase: BWP33_08985.
2-Oxoglutarate <=> L-Glutamate. L-Glutamate + NADP+ + H2O <=> 2-Oxoglutarate + Ammonia + NADPH + H+ (R00248, EC 1.4.1.13). Catalysed by glutamate synthase (NADPH) large chain: BWP33_07850; glutamate synthase (NADPH) small chain: BWP33_07845.
5-Oxopentanoate <=> Glutarate. 5-Oxopentanoate + NAD+ + H2O <=> Glutarate + NADH + H+ (R02401, EC 1.2.1.20). Catalysed by succinate-semialdehyde dehydrogenase / glutarate-semialdehyde dehydrogenase: gabD (BWP33_01240).
Glycine <=> L-Serine. 5,10-Methylenetetrahydrofolate + Glycine + H2O <=> Tetrahydrofolate + L-Serine (R00945, EC 2.1.2.1). Catalysed by glycine hydroxymethyltransferase: glyA (BWP33_02975).
D-Glycerate <=> 2-Phospho-D-glycerate. D-Glycerate + ATP <=> 2-Phospho-D-glycerate + ADP (R08572, EC 2.7.1.165). Catalysed by glycerate 2-kinase: BWP33_03170.
2-Phospho-D-glycerate <=> Phosphoenolpyruvate. 2-Phospho-D-glycerate <=> Phosphoenolpyruvate + H2O (R00658, EC 4.2.1.11). Catalysed by enolase 1/2/3: BWP33_09675.
Formate + Tetrahydrofolate <=> 10-Formyltetrahydrofolate. Tetrahydrofolate + Formate + ATP <=> ADP + Orthophosphate + 10-Formyltetrahydrofolate (R00943, EC 6.3.4.3). Catalysed by formate--tetrahydrofolate ligase: BWP33_04265.
10-Formyltetrahydrofolate <=> 5,10-Methenyltetrahydrofolate. 5,10-Methenyltetrahydrofolate + H2O <=> 10-Formyltetrahydrofolate + H+ (R01655, EC 3.5.4.9). Catalysed by methylenetetrahydrofolate dehydrogenase (NADP+) / methenyltetrahydrofolate cyclohydrolase: BWP33_08125.
5,10-Methenyltetrahydrofolate <=> 5,10-Methylenetetrahydrofolate. 5,10-Methylenetetrahydrofolate + NADP+ <=> 5,10-Methenyltetrahydrofolate + NADPH (R01220, EC 1.5.1.5). Catalysed by methylenetetrahydrofolate dehydrogenase (NADP+) / methenyltetrahydrofolate cyclohydrolase: BWP33_08125.
5,10-Methylenetetrahydrofolate <=> 5-Methyltetrahydrofolate. 5-Methyltetrahydrofolate + NAD+ <=> 5,10-Methylenetetrahydrofolate + NADH + H+ (R07168, EC 1.5.1.54). Catalysed by methylenetetrahydrofolate reductase (NADH): BWP33_06570.
(2R)-3-Sulfolactate <=> 3-Sulfopyruvate. (2R)-3-Sulfolactate + NAD+ <=> 3-Sulfopyruvate + NADH + H+ (R07136, EC 1.1.1.37). Catalysed by malate dehydrogenase: BWP33_10380.
6-Phospho-D-gluconate <=> 2-Dehydro-3-deoxy-6-phospho-D-gluconate. 6-Phospho-D-gluconate <=> 2-Dehydro-3-deoxy-6-phospho-D-gluconate + H2O (R02036, EC 4.2.1.12). Catalysed by phosphogluconate dehydratase: BWP33_11985.
(S)-Malate <=> Pyruvate + CO2. (S)-Malate + NADP+ <=> Pyruvate + CO2 + NADPH + H+ (R00216, EC 1.1.1.40). Catalysed by malate dehydrogenase (oxaloacetate-decarboxylating)(NADP+): BWP33_10040.
Nitrate <=> Nitrite. Nitrate + Hydroquinone <=> Nitrite + Quinone + H2O (R09497, EC 1.7.5.1). Catalysed by nitrate reductase / nitrite oxidoreductase, alpha subunit: BWP33_07225; nitrate reductase / nitrite oxidoreductase, beta subunit: BWP33_07220; nitrate reductase gamma subunit: BWP33_07210.
Acetaldehyde <=> Acetate. Acetaldehyde + NAD+ + H2O <=> Acetate + NADH + H+ (R00710, EC 1.2.1.3). Catalysed by aldehyde dehydrogenase (NAD+): BWP33_08135.
Succinate <=> Succinyl-CoA. Succinyl-CoA + Acetate <=> Acetyl-CoA + Succinate (R10343, EC 2.8.3.18). Catalysed by succinyl-CoA:acetate CoA-transferase: BWP33_05870.
Pyruvate <=> Phosphoenolpyruvate. ATP + Pyruvate <=> ADP + Phosphoenolpyruvate (R00200, EC 2.7.1.40). Catalysed by pyruvate kinase: BWP33_09275.
Pyruvate <=> Acetyl-CoA. Pyruvate + CoA + NAD+ <=> Acetyl-CoA + CO2 + NADH + H+ (R00209, EC 1.2.1.104). Catalysed by pyruvate dehydrogenase E1 component: BWP33_10450; dihydrolipoyl dehydrogenase: BWP33_00705, BWP33_03400, BWP33_05915; pyruvate dehydrogenase E2 component (dihydrolipoyllysine-residue acetyltransferase): BWP33_10445.
Succinate semialdehyde <=> Succinate. Succinate semialdehyde + NAD+ + H2O <=> Succinate + NADH + H+ (R00713, EC 1.2.1.16). Catalysed by succinate-semialdehyde dehydrogenase / glutarate-semialdehyde dehydrogenase: gabD.
Succinate semialdehyde <=> Succinate. Succinate semialdehyde + NADP+ + H2O <=> Succinate + NADPH + H+ (R00714, EC 1.2.1.16, 1.2.1.79). Catalysed by succinate-semialdehyde dehydrogenase / glutarate-semialdehyde dehydrogenase: gabD.
L-Glutamate <=> L-Glutamine. 2 L-Glutamate + NADP+ <=> L-Glutamine + 2-Oxoglutarate + NADPH + H+ (R00114, EC 1.4.1.13). Catalysed by glutamate synthase (NADPH) large chain: BWP33_07850; glutamate synthase (NADPH) small chain: BWP33_07845.
2-Oxoglutarate <=> Succinyl-CoA. 2-Oxoglutarate + CoA + NAD+ <=> Succinyl-CoA + CO2 + NADH + H+ (R08549, EC 1.2.1.105). Catalysed by dihydrolipoyl dehydrogenase: BWP33_00705, BWP33_03400, BWP33_05915; 2-oxoglutarate dehydrogenase E2 component (dihydrolipoamide succinyltransferase): BWP33_02015.
L-Glutamate <=> L-Glutamyl-tRNA(Glu). tRNA(Glu) + L-Glutamate + ATP <=> L-Glutamyl-tRNA(Glu) + Diphosphate + AMP (R05578, EC 6.1.1.17). Catalysed by glutamyl-tRNA synthetase: BWP33_06565.
L-Glutamyl-tRNA(Glu) <=> (S)-4-Amino-5-oxopentanoate. L-Glutamyl-tRNA(Glu) + NADPH + H+ <=> (S)-4-Amino-5-oxopentanoate + tRNA(Glu) + NADP+ (R04109, EC 1.2.1.70). Catalysed by glutamyl-tRNA reductase: BWP33_11915.
(S)-4-Amino-5-oxopentanoate <=> 5-Aminolevulinate. 5-Aminolevulinate <=> (S)-4-Amino-5-oxopentanoate (R02272, EC 5.4.3.8). Catalysed by glutamate-1-semialdehyde 2,1-aminomutase: BWP33_11140.
5-Aminolevulinate <=> Porphobilinogen. 2 5-Aminolevulinate <=> Porphobilinogen + 2 H2O (R00036, EC 4.2.1.24). Catalysed by porphobilinogen synthase: BWP33_00045.
Porphobilinogen <=> Hydroxymethylbilane. 4 Porphobilinogen + H2O <=> Hydroxymethylbilane + 4 Ammonia (R00084, EC 2.5.1.61). Catalysed by hydroxymethylbilane synthase: BWP33_07095.
Hydroxymethylbilane <=> Uroporphyrinogen III. Hydroxymethylbilane <=> Uroporphyrinogen III + H2O (R03165, EC 4.2.1.75). Catalysed by uroporphyrinogen-III synthase: BWP33_01550.
Uroporphyrinogen III <=> Precorrin 2. 2 S-Adenosyl-L-methionine + Uroporphyrinogen III <=> 2 S-Adenosyl-L-homocysteine + Precorrin 2 (R03194, EC 2.1.1.107). Catalysed by uroporphyrin-III C-methyltransferase: BWP33_01555.
D-Ribose 5-phosphate <=> 5-Phospho-alpha-D-ribose 1-diphosphate. ATP + D-Ribose 5-phosphate <=> AMP + 5-Phospho-alpha-D-ribose 1-diphosphate (R01049, EC 2.7.6.1). Catalysed by ribose-phosphate pyrophosphokinase: BWP33_02440.
L-Serine <=> O-Acetyl-L-serine. L-Serine + Acetyl-CoA <=> O-Acetyl-L-serine + CoA (R00586, EC 2.3.1.30). Catalysed by serine O-acetyltransferase: BWP33_05185.
Hydrogen sulfide + O-Acetyl-L-serine <=> Acetate + L-Cysteine. O-Acetyl-L-serine + Hydrogen sulfide <=> L-Cysteine + Acetate (R00897, EC 2.5.1.47). Catalysed by cysteine synthase: BWP33_10145.
L-Serine <=> 5,10-Methylenetetrahydromethanopterin. L-Serine + 5,6,7,8-Tetrahydromethanopterin <=> 5,10-Methylenetetrahydromethanopterin + Glycine + H2O (R09099, EC 2.1.2.1). Catalysed by glycine hydroxymethyltransferase: glyA.
2-Phospho-D-glycerate <=> 3-Phospho-D-glycerate (R01518, EC 5.4.2.11). Catalysed by 2,3-bisphosphoglycerate-dependent phosphoglycerate mutase: gpmA (BWP33_00080); 2,3-bisphosphoglycerate-dependent phosphoglycerate mutase: BWP33_06010.
alpha-D-Glucose 6-phosphate <=> beta-D-Fructose 6-phosphate (R02740, EC 5.3.1.9). Catalysed by glucose-6-phosphate isomerase: BWP33_11890.
4-Hydroxybenzoate <=> Phenol. 4-Hydroxybenzoate <=> Phenol + CO2 (R01238, EC 4.1.1.61). Catalysed by flavin prenyltransferase: BWP33_05550.
S-(Hydroxymethyl)glutathione <=> S-Formylglutathione. S-(Hydroxymethyl)glutathione + NAD+ <=> S-Formylglutathione + NADH + H+ (R06983, EC 1.1.1.284). Catalysed by S-(hydroxymethyl)glutathione dehydrogenase / alcohol dehydrogenase: BWP33_09915.
S-Formylglutathione <=> Formate. S-Formylglutathione + H2O <=> Formate + Glutathione (R00527, EC 3.1.2.12). Catalysed by S-formylglutathione hydrolase: BWP33_09910.
L-Aspartate 4-semialdehyde <=> (2S,4S)-4-Hydroxy-2,3,4,5-tetrahydrodipicolinate. L-Aspartate 4-semialdehyde + Pyruvate <=> (2S,4S)-4-Hydroxy-2,3,4,5-tetrahydrodipicolinate + H2O (R10147, EC 4.3.3.7). Catalysed by 4-hydroxy-tetrahydrodipicolinate synthase: BWP33_07910.
L-2,4-Diaminobutanoate <=> 1,3-Diaminopropane. L-2,4-Diaminobutanoate <=> 1,3-Diaminopropane + CO2 (R07650, EC 4.1.1.86). Catalysed by L-2,4-diaminobutyrate decarboxylase: BWP33_01070.
Ammonia <=> L-Glutamine. ATP + L-Glutamate + Ammonia <=> ADP + Orthophosphate + L-Glutamine (R00253, EC 6.3.1.2). Catalysed by glutamine synthetase: BWP33_07855.
O-Succinyl-L-homoserine + Hydrogen sulfide <=> L-Homocysteine + Succinate (R01288, EC 2.5.1.-). Catalysed by O-succinylhomoserine sulfhydrylase: BWP33_09285.
Thiosulfate <=> Sulfite. Thiosulfate + Cyanide ion <=> Sulfite + Thiocyanate (R01931, EC 2.8.1.1). Catalysed by thiosulfate sulfurtransferase: BWP33_02935.
D-Glucose 1-phosphate <=> UDP-glucose. UTP + D-Glucose 1-phosphate <=> Diphosphate + UDP-glucose (R00289, EC 2.7.7.9). Catalysed by UTP--glucose-1-phosphate uridylyltransferase: BWP33_03415.
O-Phospho-L-serine <=> L-Serine. O-Phospho-L-serine + H2O <=> L-Serine + Orthophosphate (R00582, EC 3.1.3.3). Catalysed by phosphoserine phosphatase: BWP33_04845.
Ethanol <=> Acetaldehyde. Ethanol + NAD+ <=> Acetaldehyde + NADH + H+ (R00754, EC 1.1.1.1). Catalysed by S-(hydroxymethyl)glutathione dehydrogenase / alcohol dehydrogenase: BWP33_09915.
D-Fructose 1-phosphate <=> Glycerone phosphate. D-Fructose 1-phosphate <=> Glycerone phosphate + D-Glyceraldehyde (R02568, EC 4.1.2.13). Catalysed by fructose-bisphosphate aldolase, class II: BWP33_04875.
alpha-D-Glucose <=> beta-D-Glucose (R01602, EC 5.1.3.3). Catalysed by aldose 1-epimerase: BWP33_04445.
beta-D-Glucose <=> beta-D-Glucose 6-phosphate. ATP + beta-D-Glucose <=> ADP + beta-D-Glucose 6-phosphate (R01600, EC 2.7.1.2). Catalysed by glucokinase: BWP33_11855.
alpha-D-Glucose <=> alpha-D-Glucose 6-phosphate. ATP + alpha-D-Glucose <=> ADP + alpha-D-Glucose 6-phosphate (R01786, EC 2.7.1.2). Catalysed by glucokinase: BWP33_11855.
Pyridoxamine <=> Pyridoxal. Pyridoxamine + H2O + Oxygen <=> Pyridoxal + Ammonia + Hydrogen peroxide (R01710, EC 1.4.3.5). Catalysed by pyridoxamine 5'-phosphate oxidase: BWP33_04140.
Pyridoxine <=> Pyridoxal. Pyridoxine + Oxygen <=> Pyridoxal + Hydrogen peroxide (R01711, EC 1.4.3.5). Catalysed by pyridoxamine 5'-phosphate oxidase: BWP33_04140.
L-Homoserine <=> O-Phospho-L-homoserine. ATP + L-Homoserine <=> ADP + O-Phospho-L-homoserine (R01771, EC 2.7.1.39). Catalysed by homoserine kinase type II: BWP33_05590.
O-Phospho-L-homoserine <=> L-Threonine. O-Phospho-L-homoserine + H2O <=> L-Threonine + Orthophosphate (R01466, EC 4.2.3.1). Catalysed by threonine synthase: BWP33_05945.
L-Homoserine <=> L-Aspartate 4-semialdehyde. L-Homoserine + NAD+ <=> L-Aspartate 4-semialdehyde + NADH + H+ (R01773, EC 1.1.1.3). Catalysed by homoserine dehydrogenase: BWP33_02270.
L-Homoserine <=> L-Aspartate 4-semialdehyde. L-Homoserine + NADP+ <=> L-Aspartate 4-semialdehyde + NADPH + H+ (R01775, EC 1.1.1.3). Catalysed by homoserine dehydrogenase: BWP33_02270.
L-Homoserine <=> O-Succinyl-L-homoserine. Succinyl-CoA + L-Homoserine <=> CoA + O-Succinyl-L-homoserine (R01777, EC 2.3.1.46). Catalysed by homoserine O-acetyltransferase/O-succinyltransferase: BWP33_09215.
(S)-Lactate <=> Pyruvate. (S)-Lactate + NAD+ <=> Pyruvate + NADH + H+ (R00703, EC 1.1.1.27). Catalysed by L-lactate dehydrogenase: BWP33_03510.
N-Succinyl-LL-2,6-diaminoheptanedioate <=> LL-2,6-Diaminoheptanedioate. N-Succinyl-LL-2,6-diaminoheptanedioate + H2O <=> Succinate + LL-2,6-Diaminoheptanedioate (R02734, EC 3.5.1.18). Catalysed by succinyl-diaminopimelate desuccinylase: BWP33_10215.
LL-2,6-Diaminoheptanedioate <=> meso-2,6-Diaminoheptanedioate (R02735, EC 5.1.1.7). Catalysed by diaminopimelate epimerase: BWP33_10585.
meso-2,6-Diaminoheptanedioate <=> L-Lysine. meso-2,6-Diaminoheptanedioate <=> L-Lysine + CO2 (R00451, EC 4.1.1.20). Catalysed by diaminopimelate decarboxylase: BWP33_05505.
O-Phospho-L-serine <=> 3-Phosphonooxypyruvate. O-Phospho-L-serine + 2-Oxoglutarate <=> 3-Phosphonooxypyruvate + L-Glutamate (R04173, EC 2.6.1.52). Catalysed by phosphoserine aminotransferase: BWP33_02090.
2,3,4,5-Tetrahydrodipicolinate <=> (2S,4S)-4-Hydroxy-2,3,4,5-tetrahydrodipicolinate. 2,3,4,5-Tetrahydrodipicolinate + NAD+ + H2O <=> (2S,4S)-4-Hydroxy-2,3,4,5-tetrahydrodipicolinate + NADH + H+ (R04198, EC 1.17.1.8). Catalysed by 4-hydroxy-tetrahydrodipicolinate reductase: BWP33_02815.
2,3,4,5-Tetrahydrodipicolinate <=> (2S,4S)-4-Hydroxy-2,3,4,5-tetrahydrodipicolinate. 2,3,4,5-Tetrahydrodipicolinate + NADP+ + H2O <=> (2S,4S)-4-Hydroxy-2,3,4,5-tetrahydrodipicolinate + NADPH + H+ (R04199, EC 1.17.1.8). Catalysed by 4-hydroxy-tetrahydrodipicolinate reductase: BWP33_02815.
2,3,4,5-Tetrahydrodipicolinate <=> N-Succinyl-2-L-amino-6-oxoheptanedioate. Succinyl-CoA + 2,3,4,5-Tetrahydrodipicolinate + H2O <=> CoA + N-Succinyl-2-L-amino-6-oxoheptanedioate (R04365, EC 2.3.1.117). Catalysed by 2,3,4,5-tetrahydropyridine-2,6-dicarboxylate N-succinyltransferase: BWP33_03255.
N-Succinyl-LL-2,6-diaminoheptanedioate <=> N-Succinyl-2-L-amino-6-oxoheptanedioate. N-Succinyl-LL-2,6-diaminoheptanedioate + 2-Oxoglutarate <=> N-Succinyl-2-L-amino-6-oxoheptanedioate + L-Glutamate (R04475, EC 2.6.1.17). Catalysed by N-succinyldiaminopimelate aminotransferase: BWP33_10300.
Chloroacetaldehyde <=> Chloroacetic acid. Chloroacetaldehyde + NAD+ + H2O <=> Chloroacetic acid + NADH + H+ (R05286, EC 1.2.1.3). Catalysed by aldehyde dehydrogenase (NAD+): BWP33_08135.
trans-3-Chloro-2-propene-1-ol <=> trans-3-Chloroallyl aldehyde. trans-3-Chloro-2-propene-1-ol + NAD+ <=> trans-3-Chloroallyl aldehyde + NADH + H+ (R05233, EC 1.1.1.1). Catalysed by S-(hydroxymethyl)glutathione dehydrogenase / alcohol dehydrogenase: BWP33_09915.
trans-3-Chloroallyl aldehyde <=> trans-3-Chloroacrylic acid. trans-3-Chloroallyl aldehyde + H2O <=> trans-3-Chloroacrylic acid + 2 H+ (R05237, EC 1.2.1.3). Catalysed by aldehyde dehydrogenase (NAD+): BWP33_08135.
cis-3-Chloro-2-propene-1-ol <=> cis-3-Chloroallyl aldehyde. cis-3-Chloro-2-propene-1-ol + NAD+ <=> cis-3-Chloroallyl aldehyde + NADH + H+ (R05234, EC 1.1.1.1). Catalysed by S-(hydroxymethyl)glutathione dehydrogenase / alcohol dehydrogenase: BWP33_09915.
cis-3-Chloroallyl aldehyde <=> cis-3-Chloroacrylic acid. cis-3-Chloroallyl aldehyde + H2O <=> cis-3-Chloroacrylic acid + 2 H+ (R05238, EC 1.2.1.3). Catalysed by aldehyde dehydrogenase (NAD+): BWP33_08135.
1-Hydroxymethylnaphthalene <=> 1-Naphthaldehyde. 1-Hydroxymethylnaphthalene + NAD+ <=> 1-Naphthaldehyde + NADH + H+ (R06917, EC 1.1.1.1). Catalysed by S-(hydroxymethyl)glutathione dehydrogenase / alcohol dehydrogenase: BWP33_09915.
(2-Naphthyl)methanol <=> 2-Naphthaldehyde. (2-Naphthyl)methanol + NAD+ <=> 2-Naphthaldehyde + NADH + H+ (R06927, EC 1.1.1.1). Catalysed by S-(hydroxymethyl)glutathione dehydrogenase / alcohol dehydrogenase: BWP33_09915.

## Other genes on the map
BWP33_11880: ferredoxin, 2Fe-2S type, ISC system [K04755]

## Modules complete in this genome
Pentose phosphate pathway (Pentose phosphate cycle) (M00004)
Pentose phosphate pathway, oxidative phase, glucose-6P => ribulose-5P (M00006)
Pentose phosphate pathway, non-oxidative phase, fructose-6P => ribose-5P (M00007)
Phosphate acetyltransferase-acetate kinase pathway, acetyl-CoA => acetate (M00579)
CAM (Crassulacean acid metabolism), dark (M00168)
Methylcitrate cycle (M00982)
